Alanine and Aspartate Metabolism in an organism or community that the file does not name
Subsystem of fuc101 (y1zh2/the-GEM-of-Kosakonia), a genome-scale metabolic model of an organism or community that the file does not name. It holds 8 reactions and 14 genes.
The model file names no subsystems; reactions are grouped by the subsystem or pathway that their identifiers have in BiGG, VMH, KEGG or MetaCyc, so a group may be only a fragment of its pathway.

1. Alanine racemase, EC 5.1.1.1
   L-Alanine → D-Alanine  (cytosol)
   Genes: orf00686 or orf01893 or orf04007

2. D-Amino acid dehydrogenase, EC 1.4.99.1
   D-Alanine + FAD + H2O → FADH2 + Ammonium + Pyruvate  (cytosol)
   Genes: orf01892

3. L-alanine transaminase, EC 2.6.1.2
   2-Oxoglutarate + L-Alanine ⇌ L-Glutamate + Pyruvate  (cytosol)
   Genes: orf01256 or orf01392

4. L-asparaginase, EC 3.5.1.1, 3.5.1.38, 3.5.5.4
   L-Asparagine + H2O → L-Aspartate + Ammonium  (cytosol)
   Genes: orf02541

5. Asparagine synthase (glutamine-hydrolysing), EC 6.3.5.4
   L-Aspartate + ATP + L-Glutamine + H2O → AMP + L-Asparagine + L-Glutamate + H+ + Diphosphate  (cytosol)
   Genes: orf03072

6. Asparagine synthetase, EC 6.3.1.1, 6.3.5.4
   L-Aspartate + ATP + Ammonium → AMP + L-Asparagine + H+ + Diphosphate  (cytosol)
   Genes: orf03072 or orf04272

7. L-aspartase, EC 4.3.1.1
   L-Aspartate → Fumarate + Ammonium  (cytosol)
   Genes: orf03923

8. Aspartate transaminase, EC 2.6.1.1
   2-Oxoglutarate + L-Aspartate → L-Glutamate + Oxaloacetate  (cytosol)
   Genes: orf02818 or orf03118 or orf03257 or orf04004